De Novo Triacylglycerol Biosynthesis TG(8:0/14:0/i-17:0) (SMP0102798, PW103838)

Organism: Mus musculus
Category: Metabolic

Summary:
A triglyceride (TG, triacylglycerol, TAG, or triacylglyceride) is an ester derived from glycerol and three fatty acids. Triglycerides are the main constituents of body fat in humans and other animals, as well as vegetable fat. They are also present in the blood to enable the bidirectional transference of adipose fat and blood glucose from the liver, and are a major component of human skin oils (Wikipedia). De novo biosynthesis of triglycerides is also known as the phosphatidic acid pathway, and it is mainly associated with the liver and adipose tissue. All membrane-localized enzymes are coloured dark green in the image. First, dihydroxyacetone phosphate (or glycerone phosphate) from glycolysis is used by the cytosolic enzyme glycerol-3-phosphate dehydrogenase [NAD(+)] to synthesize sn-glycerol 3-phosphate. Second, the mitochondrial outer membrane enzyme glycerol-3-phosphate acyltransferase esterifies an acyl-group to the sn-1 position of sn-glycerol 3-phosphate to form 1-acyl-sn-glycerol 3-phosphate (lysophosphatidic acid or LPA). The next three steps are localized to the endoplasmic reticulum membrane. The enzyme 1-acyl-sn-glycerol-3-phosphate acyltransferase converts LPA into phosphatidic acid (1,2-diacyl-sn-glycerol 3-phosphate) by esterifying an acyl-group to the sn-2 position of the glycerol backbone. Next, magnesium-dependent phosphatidate phosphatase catalyzes the conversion of phosphatidic acid into diacylglycerol. Last, the enzyme diacylglycerol O-acyltransferase synthesizes triacylglycerol from diacylglycerol and a fatty acyl-CoA.

Proteins:
Diacylglycerol O-acyltransferase 1 (Dgat1, Q9Z2A7); Glycerol-3-phosphate acyltransferase 1, mitochondrial (Gpam, Q61586); Phosphatidate phosphatase LPIN1 (Lpin1, Q91ZP3); 1-acyl-sn-glycerol-3-phosphate acyltransferase beta (Agpat2, Q8K3K7); Glycerol-3-phosphate dehydrogenase [NAD(+)], cytoplasmic (Gpd1, P13707)

Metabolites:
Coenzyme A; DG(8:0/14:0/0:0); Dihydroxyacetone phosphate; Glycerol 3-phosphate; Hydrogen Ion; Isoheptadecanoyl-CoA; LPA(8:0/0:0); NAD; NADH; Octanoyl-CoA; PA(8:0/14:0); Phosphate; TG(8:0/14:0/i-17:0); Tetradecanoyl-CoA; Water

Reactions and transport:
1. NADH + Dihydroxyacetone phosphate + Hydrogen Ion => NAD + Glycerol 3-phosphate; enzyme: Glycerol-3-phosphate dehydrogenase [NAD(+)], cytoplasmic (Gpd1)
2. Octanoyl-CoA + Glycerol 3-phosphate => Coenzyme A + LPA(8:0/0:0); enzyme: Glycerol-3-phosphate acyltransferase 1, mitochondrial (Gpam)
3. Transport: LPA(8:0/0:0) [Mitochondrial Outer Membrane] => LPA(8:0/0:0) [Endoplasmic Reticulum Membrane]
4. LPA(8:0/0:0) + Tetradecanoyl-CoA => Coenzyme A + PA(8:0/14:0); enzyme: 1-acyl-sn-glycerol-3-phosphate acyltransferase beta (Agpat2)
5. Water + PA(8:0/14:0) => DG(8:0/14:0/0:0) + Phosphate; enzyme: Phosphatidate phosphatase LPIN1 (Lpin1)
6. Isoheptadecanoyl-CoA + DG(8:0/14:0/0:0) => Coenzyme A + TG(8:0/14:0/i-17:0); enzyme: Diacylglycerol O-acyltransferase 1 (Dgat1)

Linked pathways:
Glycolysis via Dihydroxyacetone phosphate